Purine and Pyrimidine Biosynthesis in an organism or community that the file does not name
Subsystem of 978 (emmaatlls/git_repository_emma), a genome-scale metabolic model of an organism or community that the file does not name. It holds 25 reactions and 33 genes.
The model file names no subsystems; reactions are grouped by the subsystem or pathway that their identifiers have in BiGG, VMH, KEGG or MetaCyc, so a group may be only a fragment of its pathway.

reaction | equation | compartment | EC | gene rule | PMID
ADSS: Adenylosuccinate synthase | L-Aspartate + GTP + IMP → N6-(1,2-Dicarboxyethyl)-AMP + GDP + 2 H+ + Phosphate | cytosol | 6.3.4.4 | JMOCGI_02168 | -
ADSL1r: Adenylsuccinate lyase | N6-(1,2-Dicarboxyethyl)-AMP ⇌ AMP + Fumarate | cytosol | 4.3.2.2 | JMOCGI_02164 | -
ADSL2r: Adenylosuccinate lyase | (S)-2-[5-Amino-1-(5-phospho-D-ribosyl)imidazole-4-carboxamido]succinate ⇌ 5-Amino-1-(5-Phospho-D-ribosyl)imidazole-4-carboxamide + Fumarate | cytosol | 4.3.2.2 | JMOCGI_02164 | -
AICART: Phosphoribosylaminoimidazolecarboxamide formyltransferase | 10-Formyltetrahydrofolate + 5-Amino-1-(5-Phospho-D-ribosyl)imidazole-4-carboxamide ⇌ 5-Formamido-1-(5-phospho-D-ribosyl)imidazole-4-carboxamide + 5,6,7,8-Tetrahydrofolate | cytosol | 2.1.2.3 | JMOCGI_01532 | -
IMPC: IMP cyclohydrolase | H2O + IMP ⇌ 5-Formamido-1-(5-phospho-D-ribosyl)imidazole-4-carboxamide | cytosol | 2.1.2.3, 3.5.4.10 | JMOCGI_01532 | -
GARFT: Phosphoribosylglycinamide formyltransferase | 10-Formyltetrahydrofolate + N1-(5-Phospho-D-ribosyl)glycinamide ⇌ N2-Formyl-N1-(5-phospho-D-ribosyl)glycinamide + H+ + 5,6,7,8-Tetrahydrofolate | cytosol | 2.1.2.2 | JMOCGI_01533 | -
PRFGS: Phosphoribosylformylglycinamidine synthase | ATP + N2-Formyl-N1-(5-phospho-D-ribosyl)glycinamide + L-Glutamine + H2O → ADP + 2-(Formamido)-N1-(5-phospho-D-ribosyl)acetamidine + L-Glutamate + 2 H+ + Phosphate | cytosol | 6.3.5.3 | JMOCGI_02155 or (JMOCGI_02149 and JMOCGI_02154) | -
PRAIS: Phosphoribosylaminoimidazole synthase | ATP + 2-(Formamido)-N1-(5-phospho-D-ribosyl)acetamidine → ADP + 5-amino-1-(5-phospho-D-ribosyl)imidazole + H+ + Phosphate | cytosol | 6.3.3.1 | JMOCGI_02131 | -
AIRC2: Phosphoribosylaminoimidazole carboxylase | 5-amino-1-(5-phospho-D-ribosyl)imidazole + ATP + Bicarbonate → 5-phosphoribosyl-5-carboxyaminoimidazole + ADP + H+ + Phosphate | cytosol | 6.3.4.18 | JMOCGI_02746 | -
AIRC3: Phosphoribosylaminoimidazole carboxylase (mutase rxn) | 5-amino-1-(5-phospho-D-ribosyl)imidazole-4-carboxylate ⇌ 5-phosphoribosyl-5-carboxyaminoimidazole | cytosol | 5.4.99.18 | JMOCGI_02746 | -
ASPCT: Aspartate carbamoyltransferase | L-Aspartate + Carbamoyl phosphate → N-Carbamoyl-L-aspartate + H+ + Phosphate | cytosol | 2.1.3.2 | JMOCGI_04924 | -
DHORTS: Dihydroorotase | (S)-Dihydroorotate + H2O ⇌ N-Carbamoyl-L-aspartate + H+ | cytosol | 3.5.2.3 | JMOCGI_04925 | -
CTPS2: CTP synthase (glutamine) | ATP + L-Glutamine + H2O + UTP → ADP + CTP + L-Glutamate + 2 H+ + Phosphate | cytosol | 6.3.4.2 | JMOCGI_00013 or JMOCGI_04149 | -
DHORD2: Dihydoorotic acid dehydrogenase (quinone8) | (S)-Dihydroorotate + Ubiquinone-8 → Orotate + Ubiquinol-8 | cytosol | - | JMOCGI_04934 | -
ORPT: Orotate phosphoribosyltransferase | Orotidine 5'-phosphate + Diphosphate ⇌ Orotate + 5-Phospho-alpha-D-ribose 1-diphosphate | cytosol | 2.4.2.10 | JMOCGI_02188 | -
GLUPRT: Glutamine phosphoribosyldiphosphate amidotransferase | L-Glutamine + H2O + 5-Phospho-alpha-D-ribose 1-diphosphate → L-Glutamate + Diphosphate + 5-Phospho-beta-D-ribosylamine | cytosol | 2.4.2.14 | JMOCGI_02132 | -
PRAGSr: Phosphoribosylglycinamide synthase | ATP + Glycine + 5-Phospho-beta-D-ribosylamine ⇌ ADP + N1-(5-Phospho-D-ribosyl)glycinamide + H+ + Phosphate | cytosol | 6.3.4.13 | JMOCGI_02165 | -
DHORD5: Dihydroorotic acid (menaquinone-8) | (S)-Dihydroorotate + Menaquinone 8 → Menaquinol 8 + Orotate | cytosol | - | JMOCGI_04935 and JMOCGI_04936 | -
DHORDi: Dihydoorotic acid dehydrogenase  irreversible | (S)-Dihydroorotate + O2 → Hydrogen peroxide + Orotate | cytosol | 1.3.99.11 | JMOCGI_04934 or JMOCGI_04936 | -
IMPD: IMP dehydrogenase | H2O + IMP + Nicotinamide adenine dinucleotide → H+ + Nicotinamide adenine dinucleotide - reduced + Xanthosine 5'-phosphate | cytosol | 1.1.1.205 | JMOCGI_01601 or (JMOCGI_00194 and JMOCGI_01601 and JMOCGI_01604) | -
GMPS: GMP synthase | ATP + Ammonium + Xanthosine 5'-phosphate → AMP + GMP + 2 H+ + Diphosphate | cytosol | 6.3.5.2 | JMOCGI_00631 or JMOCGI_02477 | -
GMPS2: GMP synthase | ATP + L-Glutamine + H2O + Xanthosine 5'-phosphate → AMP + L-Glutamate + GMP + 2 H+ + Diphosphate | cytosol | 6.3.5.2 | JMOCGI_00631 or JMOCGI_01592 or JMOCGI_02477 | -
OMPDC: Orotidine-5'-phosphate decarboxylase | H+ + Orotidine 5'-phosphate → CO2 + UMP | cytosol | 4.1.1.23 | JMOCGI_04937 | -
PRASCSi: Phosphoribosylaminoimidazolesuccinocarboxamide synthase | 5-amino-1-(5-phospho-D-ribosyl)imidazole-4-carboxylate + L-Aspartate + ATP → (S)-2-[5-Amino-1-(5-phospho-D-ribosyl)imidazole-4-carboxamido]succinate + ADP + H+ + Phosphate | cytosol | 6.3.2.6 | JMOCGI_02159 | -
YUMPS: YUMP synthetase | Alpha-D-Ribose 5-phosphate + Uracil ⇌ H2O + Pseudouridine 5 phosphate | cytosol | - | JMOCGI_00689 or JMOCGI_01671 or JMOCGI_02568 or JMOCGI_04476 or (JMOCGI_00025 and JMOCGI_04633) | -